Vitamin B6 metabolism in Acinetobacter baumannii WC A 694
Subsystem of AGORA2 Acinetobacter baumannii WC A 694, a genome-scale metabolic model of Acinetobacter baumannii WC A 694, version 2.01. It holds 10 reactions and 10 genes.

reaction | equation | compartment | EC | gene rule | PMID
Erythrose 4-phosphate dehydrogenase | D-Erythrose 4-phosphate + H2O + NAD+ ⇌ 4-Phospho-D-erythronate + 2 H+ + NADH | cytosol | 1.2.1.72 | 903925.3.2213.peg | -
Erythronate 4-phosphate (4per) dehydrogenase | 4-Phospho-D-erythronate + NAD+ ⇌ H+ + NADH + 2-Oxo-3-hydroxy-4-phosphobutanoate | cytosol | 1.1.1.290 | 903925.3.3583_3.peg or 903925.3.673_4.peg | -
O-Phospho-4-hydroxy-L-threonine:2-oxoglutarate aminotransferase | L-glutamate + 2-Oxo-3-hydroxy-4-phosphobutanoate ⇌ 2-Oxoglutarate + O-Phospho-4-hydroxy-L-threonine | cytosol | 2.6.1.52 | 903925.3.3560.peg | -
4-Hydroxy-L-threonine synthase | H2O + O-Phospho-4-hydroxy-L-threonine → 4-Hydroxy-L-threonine + phosphate | cytosol | 4.2.3.1 | ACINWCA694_RS05120 | -
NAD-dependent threonine 4-phosphate dehydrogenase | NAD+ + O-Phospho-4-hydroxy-L-threonine ⇌ 2-Amino-3-oxo-4-phosphonooxybutyrate + H+ + NADH | cytosol | 1.1.1.262 | 903925.3.3047_6.peg | -
pyridoxine 5-phosphate synthase | 3-Amino-2-oxopropyl phosphate + 1-deoxy-D-xylulose 5-phosphate → 2 H2O + H+ + Pyridoxine 5-phosphate + phosphate | cytosol | 2.6.99.2 | 903925.3.3491.peg | -
Pyridoxine 5-Phosphate Oxidase | O2 + Pyridoxine 5-phosphate → Hydrogen peroxide + Pyridoxal 5-phosphate | cytosol | 1.4.3.5 | 903925.3.1452.peg | -
pyridoxine 5-phosphate oxidase (anaerboic | NAD+ + Pyridoxine 5-phosphate → H+ + NADH + Pyridoxal 5-phosphate | cytosol | 1.4.3.5 | - | -
Pyridoxine biosynthesis glutamine amidotransferase | Glyceraldehyde 3-phosphate + L-glutamine + D-ribulose 5-phosphate(2-) → L-glutamate + 3 H2O + H+ + phosphate + Pyridoxal 5-phosphate | cytosol | 2.4.2.- | ACINWCA694_RS05600 | -
Pyridoxamine 5-Phosphate Oxidase | H2O + O2 + Pyridoxamine 5-phosphate → Hydrogen peroxide + Ammonium + Pyridoxal 5-phosphate | cytosol | 1.4.3.5 | ACINWCA694_RS12020 | -

Genes: ACINWCA694_RS05120, 903925.3.2213.peg, 903925.3.3560.peg, 903925.3.1452.peg, 903925.3.3491.peg, 903925.3.3583_3.peg, 903925.3.673_4.peg, 903925.3.3047_6.peg, ACINWCA694_RS05600, ACINWCA694_RS12020